De Novo Triacylglycerol Biosynthesis TG(10:0/22:0/a-17:0) (SMP0108730, PW109772)

Organism: Bos taurus
Category: Metabolite Pathway / Metabolic
Propagated by homology from SMP0031890

Summary
A triglyceride (TG, triacylglycerol, TAG, or triacylglyceride) is an ester derived from glycerol and three fatty acids. Triglycerides are the main constituents of body fat in humans and other animals, as well as vegetable fat. They are also present in the blood to enable the bidirectional transference of adipose fat and blood glucose from the liver, and are a major component of human skin oils (Wikipedia). De novo biosynthesis of triglycerides is also known as the phosphatidic acid pathway, and it is mainly associated with the liver and adipose tissue. All membrane-localized enzymes are coloured dark green in the image. First, dihydroxyacetone phosphate (or glycerone phosphate) from glycolysis is used by the cytosolic enzyme glycerol-3-phosphate dehydrogenase [NAD(+)] to synthesize sn-glycerol 3-phosphate. Second, the mitochondrial outer membrane enzyme glycerol-3-phosphate acyltransferase esterifies an acyl-group to the sn-1 position of sn-glycerol 3-phosphate to form 1-acyl-sn-glycerol 3-phosphate (lysophosphatidic acid or LPA). The next three steps are localized to the endoplasmic reticulum membrane. The enzyme 1-acyl-sn-glycerol-3-phosphate acyltransferase converts LPA into phosphatidic acid (1,2-diacyl-sn-glycerol 3-phosphate) by esterifying an acyl-group to the sn-2 position of the glycerol backbone. Next, magnesium-dependent phosphatidate phosphatase catalyzes the conversion of phosphatidic acid into diacylglycerol. Last, the enzyme diacylglycerol O-acyltransferase synthesizes triacylglycerol from diacylglycerol and a fatty acyl-CoA.

Steps
1. NADH + Dihydroxyacetone phosphate + Hydrogen Ion => NAD + Glycerol 3-phosphate; catalysed by Glycerol-3-phosphate dehydrogenase [NAD(+)], cytoplasmic (GPD1)
2. Decanoyl-CoA + Glycerol 3-phosphate => Coenzyme A + LPA(10:0/0:0); catalysed by Dihydroxyacetone phosphate acyltransferase (GNPAT)
3. Transport: LPA(10:0/0:0) [Mitochondrial Outer Membrane] => LPA(10:0/0:0) [Endoplasmic Reticulum Membrane]
4. LPA(10:0/0:0) + Docosanoyl-CoA => Coenzyme A + PA(10:0/22:0); catalysed by 1-acyl-sn-glycerol-3-phosphate acyltransferase alpha (AGPAT1)
5. Water + PA(10:0/22:0) => DG(10:0/22:0/0:0) + Phosphate; catalysed by Lipin 1 (LPIN1)
6. Anteisoheptadecanoyl-CoA + DG(10:0/22:0/0:0) => Coenzyme A + TG(10:0/22:0/a-17:0); catalysed by Diacylglycerol O-acyltransferase 1 (DGAT1)

Linked pathways
Glycolysis via Dihydroxyacetone phosphate

Proteins
Glycerol-3-phosphate dehydrogenase [NAD(+)], cytoplasmic (GPD1, Q5EA88); Dihydroxyacetone phosphate acyltransferase (GNPAT, A4IF87); Lipin 1 (LPIN1, E1BPE8); Diacylglycerol O-acyltransferase 1 (DGAT1, Q8MK44); 1-acyl-sn-glycerol-3-phosphate acyltransferase alpha (AGPAT1, Q95JH2)

Metabolites
Anteisoheptadecanoyl-CoA; Coenzyme A; DG(10:0/22:0/0:0); Decanoyl-CoA; Dihydroxyacetone phosphate; Docosanoyl-CoA; Glycerol 3-phosphate; Hydrogen Ion; LPA(10:0/0:0); NAD; NADH; PA(10:0/22:0); Phosphate; TG(10:0/22:0/a-17:0); Water

References
PMID 8944226, PMID 16305752, PMID 11860120, PMID 19393038, PMID 11827942, PMID 12077321